Pathway: Metabolic pathways - Mycobacterium tuberculosis KZN 605 (part 1 of 8)
KEGG pathway mtz01100
Organism: Mycobacterium tuberculosis KZN 605 (Prokaryotes > Bacteria > Actinomycetota > Mycobacterium)
The steps and any description are KEGG's general ones. This genome's genes are matched to them by orthology.
Class: Pathway map

Fatty acid biosynthesis, elongation (module M00083, complete in this genome)
(1) Acetyl-[acyl-carrier protein] + Malonyl-[acyl-carrier protein] <=> Acetoacetyl-[acp]. Acetyl-[acyl-carrier protein] + Malonyl-[acyl-carrier protein] <=> Acetoacetyl-[acp] + CO2 + Acyl-carrier protein (R04355, EC 2.3.1.-). Catalysed by fatty acid synthase, bacteria type: TBXG_001435.
(2) Acetoacetyl-[acp] <=> (3R)-3-Hydroxybutanoyl-[acyl-carrier protein]. (3R)-3-Hydroxybutanoyl-[acyl-carrier protein] + NADP+ <=> Acetoacetyl-[acp] + NADPH + H+ (R04533, EC 1.1.1.100, 2.3.1.-). Catalysed by 3-oxoacyl-[acyl-carrier protein] reductase: TBXG_000245, TBXG_002608, TBXG_003574; fatty acid synthase, bacteria type: TBXG_001435.
(3) (3R)-3-Hydroxybutanoyl-[acyl-carrier protein] <=> But-2-enoyl-[acyl-carrier protein]. (3R)-3-Hydroxybutanoyl-[acyl-carrier protein] <=> But-2-enoyl-[acyl-carrier protein] + H2O (R04428, EC 2.3.1.-). Catalysed by fatty acid synthase, bacteria type: TBXG_001435.
(4) But-2-enoyl-[acyl-carrier protein] <=> Butyryl-[acp]. Butyryl-[acp] + NAD+ <=> But-2-enoyl-[acyl-carrier protein] + NADH + H+ (R04429, EC 2.3.1.-). Catalysed by fatty acid synthase, bacteria type: TBXG_001435.
(5) Butyryl-[acp] + Malonyl-[acyl-carrier protein] <=> 3-Oxohexanoyl-[acp]. Butyryl-[acp] + Malonyl-[acyl-carrier protein] <=> 3-Oxohexanoyl-[acp] + CO2 + Acyl-carrier protein (R04952, EC 2.3.1.-). Catalysed by fatty acid synthase, bacteria type: TBXG_001435.
(6) 3-Oxohexanoyl-[acp] <=> (3R)-3-Hydroxyhexanoyl-[acyl-carrier protein]. (3R)-3-Hydroxyhexanoyl-[acyl-carrier protein] + NADP+ <=> 3-Oxohexanoyl-[acp] + NADPH + H+ (R04953, EC 1.1.1.100, 2.3.1.-). Catalysed by 3-oxoacyl-[acyl-carrier protein] reductase: TBXG_000245, TBXG_002608, TBXG_003574; fatty acid synthase, bacteria type: TBXG_001435.
(7) (3R)-3-Hydroxyhexanoyl-[acyl-carrier protein] <=> trans-Hex-2-enoyl-[acp]. (3R)-3-Hydroxyhexanoyl-[acyl-carrier protein] <=> trans-Hex-2-enoyl-[acp] + H2O (R04954, EC 2.3.1.-). Catalysed by fatty acid synthase, bacteria type: TBXG_001435.
(8) trans-Hex-2-enoyl-[acp] <=> Hexanoyl-[acp]. Hexanoyl-[acp] + NAD+ <=> trans-Hex-2-enoyl-[acp] + NADH + H+ (R04955, EC 2.3.1.-). Catalysed by fatty acid synthase, bacteria type: TBXG_001435.
(9) Hexanoyl-[acp] + Malonyl-[acyl-carrier protein] <=> 3-Oxooctanoyl-[acp]. Hexanoyl-[acp] + Malonyl-[acyl-carrier protein] <=> 3-Oxooctanoyl-[acp] + CO2 + Acyl-carrier protein (R04957, EC 2.3.1.-). Catalysed by fatty acid synthase, bacteria type: TBXG_001435.
(10) 3-Oxooctanoyl-[acp] <=> (3R)-3-Hydroxyoctanoyl-[acyl-carrier protein]. (3R)-3-Hydroxyoctanoyl-[acyl-carrier protein] + NADP+ <=> 3-Oxooctanoyl-[acp] + NADPH + H+ (R04536, EC 1.1.1.100, 2.3.1.-). Catalysed by 3-oxoacyl-[acyl-carrier protein] reductase: TBXG_000245, TBXG_002608, TBXG_003574; fatty acid synthase, bacteria type: TBXG_001435.
(11) (3R)-3-Hydroxyoctanoyl-[acyl-carrier protein] <=> trans-Oct-2-enoyl-[acp]. (3R)-3-Hydroxyoctanoyl-[acyl-carrier protein] <=> trans-Oct-2-enoyl-[acp] + H2O (R04537, EC 2.3.1.-). Catalysed by fatty acid synthase, bacteria type: TBXG_001435.
(12) trans-Oct-2-enoyl-[acp] <=> Octanoyl-[acp]. Octanoyl-[acp] + NAD+ <=> trans-Oct-2-enoyl-[acp] + NADH + H+ (R04958, EC 2.3.1.-). Catalysed by fatty acid synthase, bacteria type: TBXG_001435.
(13) Octanoyl-[acp] + Malonyl-[acyl-carrier protein] <=> 3-Oxodecanoyl-[acp]. Octanoyl-[acp] + Malonyl-[acyl-carrier protein] <=> 3-Oxodecanoyl-[acp] + CO2 + Acyl-carrier protein (R04960, EC 2.3.1.-). Catalysed by fatty acid synthase, bacteria type: TBXG_001435.
(14) 3-Oxodecanoyl-[acp] <=> (3R)-3-Hydroxydecanoyl-[acyl-carrier protein]. (3R)-3-Hydroxydecanoyl-[acyl-carrier protein] + NADP+ <=> 3-Oxodecanoyl-[acp] + NADPH (R04534, EC 1.1.1.100, 2.3.1.-). Catalysed by 3-oxoacyl-[acyl-carrier protein] reductase: TBXG_000245, TBXG_002608, TBXG_003574; fatty acid synthase, bacteria type: TBXG_001435.
(15) (3R)-3-Hydroxydecanoyl-[acyl-carrier protein] <=> trans-Dec-2-enoyl-[acp]. (3R)-3-Hydroxydecanoyl-[acyl-carrier protein] <=> trans-Dec-2-enoyl-[acp] + H2O (R04535, EC 2.3.1.-). Catalysed by fatty acid synthase, bacteria type: TBXG_001435.
(16) trans-Dec-2-enoyl-[acp] <=> Decanoyl-[acp]. Decanoyl-[acp] + NAD+ <=> trans-Dec-2-enoyl-[acp] + NADH + H+ (R04961, EC 2.3.1.-). Catalysed by fatty acid synthase, bacteria type: TBXG_001435.
(17) Decanoyl-[acp] + Malonyl-[acyl-carrier protein] <=> 3-Oxododecanoyl-[acp]. Decanoyl-[acp] + Malonyl-[acyl-carrier protein] <=> 3-Oxododecanoyl-[acp] + CO2 + Acyl-carrier protein (R04963, EC 2.3.1.-). Catalysed by fatty acid synthase, bacteria type: TBXG_001435.
(18) 3-Oxododecanoyl-[acp] <=> (3R)-3-Hydroxydodecanoyl-[acyl-carrier protein]. (3R)-3-Hydroxydodecanoyl-[acyl-carrier protein] + NADP+ <=> 3-Oxododecanoyl-[acp] + NADPH + H+ (R04964, EC 1.1.1.100, 2.3.1.-). Catalysed by 3-oxoacyl-[acyl-carrier protein] reductase: TBXG_000245, TBXG_002608, TBXG_003574; fatty acid synthase, bacteria type: TBXG_001435.
(19) (3R)-3-Hydroxydodecanoyl-[acyl-carrier protein] <=> trans-Dodec-2-enoyl-[acp]. (3R)-3-Hydroxydodecanoyl-[acyl-carrier protein] <=> trans-Dodec-2-enoyl-[acp] + H2O (R04965, EC 2.3.1.-). Catalysed by fatty acid synthase, bacteria type: TBXG_001435.
(20) trans-Dodec-2-enoyl-[acp] <=> Dodecanoyl-[acyl-carrier protein]. Dodecanoyl-[acyl-carrier protein] + NAD+ <=> trans-Dodec-2-enoyl-[acp] + NADH + H+ (R04724, EC 2.3.1.-). Catalysed by fatty acid synthase, bacteria type: TBXG_001435.
(21) Dodecanoyl-[acyl-carrier protein] + Malonyl-[acyl-carrier protein] <=> 3-Oxotetradecanoyl-[acp]. Dodecanoyl-[acyl-carrier protein] + Malonyl-[acyl-carrier protein] <=> 3-Oxotetradecanoyl-[acp] + CO2 + Acyl-carrier protein (R04726, EC 2.3.1.-). Catalysed by fatty acid synthase, bacteria type: TBXG_001435.
(22) 3-Oxotetradecanoyl-[acp] <=> (3R)-3-Hydroxytetradecanoyl-[acyl-carrier protein]. (3R)-3-Hydroxytetradecanoyl-[acyl-carrier protein] + NADP+ <=> 3-Oxotetradecanoyl-[acp] + NADPH + H+ (R04566, EC 1.1.1.100, 2.3.1.-). Catalysed by 3-oxoacyl-[acyl-carrier protein] reductase: TBXG_000245, TBXG_002608, TBXG_003574; fatty acid synthase, bacteria type: TBXG_001435.
(23) (3R)-3-Hydroxytetradecanoyl-[acyl-carrier protein] <=> trans-Tetradec-2-enoyl-[acp]. (3R)-3-Hydroxytetradecanoyl-[acyl-carrier protein] <=> trans-Tetradec-2-enoyl-[acp] + H2O (R04568, EC 2.3.1.-). Catalysed by fatty acid synthase, bacteria type: TBXG_001435.
(24) trans-Tetradec-2-enoyl-[acp] <=> Tetradecanoyl-[acp]. Tetradecanoyl-[acp] + NAD+ <=> trans-Tetradec-2-enoyl-[acp] + NADH + H+ (R04966, EC 2.3.1.-). Catalysed by fatty acid synthase, bacteria type: TBXG_001435.
(25) Tetradecanoyl-[acp] + Malonyl-[acyl-carrier protein] <=> 3-Oxohexadecanoyl-[acp]. Tetradecanoyl-[acp] + Malonyl-[acyl-carrier protein] <=> 3-Oxohexadecanoyl-[acp] + CO2 + Acyl-carrier protein (R04968, EC 2.3.1.-). Catalysed by fatty acid synthase, bacteria type: TBXG_001435.
(26) 3-Oxohexadecanoyl-[acp] <=> (3R)-3-Hydroxypalmitoyl-[acyl-carrier protein]. (3R)-3-Hydroxypalmitoyl-[acyl-carrier protein] + NADP+ <=> 3-Oxohexadecanoyl-[acp] + NADPH + H+ (R04543, EC 1.1.1.100, 2.3.1.-). Catalysed by 3-oxoacyl-[acyl-carrier protein] reductase: TBXG_000245, TBXG_002608, TBXG_003574; fatty acid synthase, bacteria type: TBXG_001435.
(27) (3R)-3-Hydroxypalmitoyl-[acyl-carrier protein] <=> trans-Hexadec-2-enoyl-[acp]. (3R)-3-Hydroxypalmitoyl-[acyl-carrier protein] <=> trans-Hexadec-2-enoyl-[acp] + H2O (R04544, EC 2.3.1.-). Catalysed by fatty acid synthase, bacteria type: TBXG_001435.
(28) trans-Hexadec-2-enoyl-[acp] <=> Hexadecanoyl-[acp]. Hexadecanoyl-[acp] + NAD+ <=> trans-Hexadec-2-enoyl-[acp] + NADH + H+ (R04969, EC 2.3.1.-). Catalysed by fatty acid synthase, bacteria type: TBXG_001435.

beta-Oxidation (module M00087, complete in this genome)
(1) Palmitoyl-CoA <=> trans-Hexadec-2-enoyl-CoA. Palmitoyl-CoA + FAD <=> trans-Hexadec-2-enoyl-CoA + FADH2 (R01279, EC 1.3.8.7, 1.3.8.8). Catalysed by acyl-CoA dehydrogenase: TBXG_000132, TBXG_000155, TBXG_000233, TBXG_002993, TBXG_003164; long-chain-acyl-CoA dehydrogenase: TBXG_001242.
(2) trans-Hexadec-2-enoyl-CoA <=> (S)-3-Hydroxyhexadecanoyl-CoA. (S)-3-Hydroxyhexadecanoyl-CoA <=> trans-Hexadec-2-enoyl-CoA + H2O (R04738, EC 4.2.1.17). Catalysed by enoyl-CoA hydratase: TBXG_000920, TBXG_001474, TBXG_002489, TBXG_002897; 3-hydroxyacyl-CoA dehydrogenase / enoyl-CoA hydratase / 3-hydroxybutyryl-CoA epimerase: TBXG_003109.
(3) (S)-3-Hydroxyhexadecanoyl-CoA <=> 3-Oxopalmitoyl-CoA. (S)-3-Hydroxyhexadecanoyl-CoA + NAD+ <=> 3-Oxopalmitoyl-CoA + NADH + H+ (R04737, EC 1.1.1.35). Catalysed by 3-hydroxyacyl-CoA dehydrogenase / enoyl-CoA hydratase / 3-hydroxybutyryl-CoA epimerase: TBXG_003109.
(4) 3-Oxopalmitoyl-CoA <=> Tetradecanoyl-CoA + Acetyl-CoA. Tetradecanoyl-CoA + Acetyl-CoA <=> CoA + 3-Oxopalmitoyl-CoA (R03991, EC 2.3.1.16). Catalysed by acetyl-CoA acyltransferase: TBXG_001173.
(5) Tetradecanoyl-CoA <=> trans-Tetradec-2-enoyl-CoA. Tetradecanoyl-CoA + FAD <=> trans-Tetradec-2-enoyl-CoA + FADH2 (R03990, EC 1.3.8.7, 1.3.8.8). Catalysed by acyl-CoA dehydrogenase: TBXG_000132, TBXG_000155, TBXG_000233, TBXG_002993, TBXG_003164; long-chain-acyl-CoA dehydrogenase: TBXG_001242.
(6) trans-Tetradec-2-enoyl-CoA <=> (S)-3-Hydroxytetradecanoyl-CoA. (S)-3-Hydroxytetradecanoyl-CoA <=> trans-Tetradec-2-enoyl-CoA + H2O (R04740, EC 4.2.1.17). Catalysed by enoyl-CoA hydratase: TBXG_000920, TBXG_001474, TBXG_002489, TBXG_002897; 3-hydroxyacyl-CoA dehydrogenase / enoyl-CoA hydratase / 3-hydroxybutyryl-CoA epimerase: TBXG_003109.
(7) (S)-3-Hydroxytetradecanoyl-CoA <=> 3-Oxotetradecanoyl-CoA. (S)-3-Hydroxytetradecanoyl-CoA + NAD+ <=> 3-Oxotetradecanoyl-CoA + NADH (R04739, EC 1.1.1.35). Catalysed by 3-hydroxyacyl-CoA dehydrogenase / enoyl-CoA hydratase / 3-hydroxybutyryl-CoA epimerase: TBXG_003109.
(8) 3-Oxotetradecanoyl-CoA <=> Lauroyl-CoA + Acetyl-CoA. Lauroyl-CoA + Acetyl-CoA <=> CoA + 3-Oxotetradecanoyl-CoA (R03858, EC 2.3.1.16). Catalysed by acetyl-CoA acyltransferase: TBXG_001173.
(9) Lauroyl-CoA <=> 2-trans-Dodecenoyl-CoA. Lauroyl-CoA + FAD <=> 2-trans-Dodecenoyl-CoA + FADH2 (R03857, EC 1.3.8.7, 1.3.8.8). Catalysed by acyl-CoA dehydrogenase: TBXG_000132, TBXG_000155, TBXG_000233, TBXG_002993, TBXG_003164; long-chain-acyl-CoA dehydrogenase: TBXG_001242.
(10) 2-trans-Dodecenoyl-CoA <=> (S)-3-Hydroxydodecanoyl-CoA. (S)-3-Hydroxydodecanoyl-CoA <=> 2-trans-Dodecenoyl-CoA + H2O (R04170, EC 4.2.1.17). Catalysed by enoyl-CoA hydratase: TBXG_000920, TBXG_001474, TBXG_002489, TBXG_002897; 3-hydroxyacyl-CoA dehydrogenase / enoyl-CoA hydratase / 3-hydroxybutyryl-CoA epimerase: TBXG_003109.
(11) (S)-3-Hydroxydodecanoyl-CoA <=> 3-Oxododecanoyl-CoA. (S)-3-Hydroxydodecanoyl-CoA + NAD+ <=> 3-Oxododecanoyl-CoA + NADH + H+ (R04741, EC 1.1.1.35). Catalysed by 3-hydroxyacyl-CoA dehydrogenase / enoyl-CoA hydratase / 3-hydroxybutyryl-CoA epimerase: TBXG_003109.
(12) 3-Oxododecanoyl-CoA <=> Decanoyl-CoA + Acetyl-CoA. Decanoyl-CoA + Acetyl-CoA <=> CoA + 3-Oxododecanoyl-CoA (R04742, EC 2.3.1.16). Catalysed by acetyl-CoA acyltransferase: TBXG_001173.
(13) Decanoyl-CoA <=> trans-Dec-2-enoyl-CoA. Decanoyl-CoA + FAD <=> trans-Dec-2-enoyl-CoA + FADH2 (R04754, EC 1.3.8.7, 1.3.8.8). Catalysed by acyl-CoA dehydrogenase: TBXG_000132, TBXG_000155, TBXG_000233, TBXG_002993, TBXG_003164; long-chain-acyl-CoA dehydrogenase: TBXG_001242.
(14) trans-Dec-2-enoyl-CoA <=> (S)-Hydroxydecanoyl-CoA. (S)-Hydroxydecanoyl-CoA <=> trans-Dec-2-enoyl-CoA + H2O (R04744, EC 4.2.1.17). Catalysed by enoyl-CoA hydratase: TBXG_000920, TBXG_001474, TBXG_002489, TBXG_002897; 3-hydroxyacyl-CoA dehydrogenase / enoyl-CoA hydratase / 3-hydroxybutyryl-CoA epimerase: TBXG_003109.
(15) (S)-Hydroxydecanoyl-CoA <=> 3-Oxodecanoyl-CoA. Reaction R04743. No gene is listed for this step.
(16) 3-Oxodecanoyl-CoA <=> Octanoyl-CoA + Acetyl-CoA. Octanoyl-CoA + Acetyl-CoA <=> CoA + 3-Oxodecanoyl-CoA (R03778, EC 2.3.1.16). Catalysed by acetyl-CoA acyltransferase: TBXG_001173.
(17) Octanoyl-CoA <=> trans-Oct-2-enoyl-CoA. Octanoyl-CoA + FAD <=> trans-Oct-2-enoyl-CoA + FADH2 (R03777, EC 1.3.8.7, 1.3.8.8). Catalysed by acyl-CoA dehydrogenase: TBXG_000132, TBXG_000155, TBXG_000233, TBXG_002993, TBXG_003164; long-chain-acyl-CoA dehydrogenase: TBXG_001242.
(18) trans-Oct-2-enoyl-CoA <=> (S)-3-Hydroxyoctanoyl-CoA. (S)-3-Hydroxyoctanoyl-CoA <=> trans-Oct-2-enoyl-CoA + H2O (R04746, EC 4.2.1.17). Catalysed by enoyl-CoA hydratase: TBXG_000920, TBXG_001474, TBXG_002489, TBXG_002897; 3-hydroxyacyl-CoA dehydrogenase / enoyl-CoA hydratase / 3-hydroxybutyryl-CoA epimerase: TBXG_003109.
(19) (S)-3-Hydroxyoctanoyl-CoA <=> 3-Oxooctanoyl-CoA. (S)-3-Hydroxyoctanoyl-CoA + NAD+ <=> 3-Oxooctanoyl-CoA + NADH + H+ (R04745, EC 1.1.1.35). Catalysed by 3-hydroxyacyl-CoA dehydrogenase / enoyl-CoA hydratase / 3-hydroxybutyryl-CoA epimerase: TBXG_003109.
(20) 3-Oxooctanoyl-CoA <=> Hexanoyl-CoA + Acetyl-CoA. Hexanoyl-CoA + Acetyl-CoA <=> CoA + 3-Oxooctanoyl-CoA (R04747, EC 2.3.1.16). Catalysed by acetyl-CoA acyltransferase: TBXG_001173.
(21) Hexanoyl-CoA <=> trans-Hex-2-enoyl-CoA. Hexanoyl-CoA + FAD <=> trans-Hex-2-enoyl-CoA + FADH2 (R04751, EC 1.3.8.7, 1.3.8.8). Catalysed by acyl-CoA dehydrogenase: TBXG_000132, TBXG_000155, TBXG_000233, TBXG_002993, TBXG_003164; long-chain-acyl-CoA dehydrogenase: TBXG_001242.
(22) trans-Hex-2-enoyl-CoA <=> (S)-Hydroxyhexanoyl-CoA. (S)-Hydroxyhexanoyl-CoA <=> trans-Hex-2-enoyl-CoA + H2O (R04749, EC 4.2.1.17). Catalysed by enoyl-CoA hydratase: TBXG_000920, TBXG_001474, TBXG_002489, TBXG_002897; 3-hydroxyacyl-CoA dehydrogenase / enoyl-CoA hydratase / 3-hydroxybutyryl-CoA epimerase: TBXG_003109.
(23) (S)-Hydroxyhexanoyl-CoA <=> 3-Oxohexanoyl-CoA. (S)-Hydroxyhexanoyl-CoA + NAD+ <=> 3-Oxohexanoyl-CoA + NADH + H+ (R04748, EC 1.1.1.35). Catalysed by 3-hydroxyacyl-CoA dehydrogenase / enoyl-CoA hydratase / 3-hydroxybutyryl-CoA epimerase: TBXG_003109.
(24) 3-Oxohexanoyl-CoA <=> Butanoyl-CoA + Acetyl-CoA. Acetyl-CoA + Butanoyl-CoA <=> CoA + 3-Oxohexanoyl-CoA (R01177, EC 2.3.1.16, 2.3.1.9). Catalysed by acetyl-CoA C-acetyltransferase: TBXG_000246, TBXG_002109, TBXG_002635, TBXG_002893, TBXG_003054, TBXG_003110, TBXG_003538, TBXG_003561, TBXG_003571; acetyl-CoA acyltransferase: TBXG_001173.
(25) Butanoyl-CoA <=> Crotonoyl-CoA. Butanoyl-CoA + FAD <=> FADH2 + Crotonoyl-CoA (R01175, EC 1.3.8.7). Catalysed by acyl-CoA dehydrogenase: TBXG_000132, TBXG_000155, TBXG_000233, TBXG_002993, TBXG_003164.
(26) Crotonoyl-CoA <=> (S)-3-Hydroxybutanoyl-CoA. (S)-3-Hydroxybutanoyl-CoA <=> Crotonoyl-CoA + H2O (R03026, EC 4.2.1.17). Catalysed by enoyl-CoA hydratase: TBXG_000920, TBXG_001474, TBXG_002489, TBXG_002897; 3-hydroxyacyl-CoA dehydrogenase / enoyl-CoA hydratase / 3-hydroxybutyryl-CoA epimerase: TBXG_003109.
(27) (S)-3-Hydroxybutanoyl-CoA <=> Acetoacetyl-CoA. (S)-3-Hydroxybutanoyl-CoA + NAD+ <=> Acetoacetyl-CoA + NADH + H+ (R01975, EC 1.1.1.35). Catalysed by 3-hydroxyacyl-CoA dehydrogenase / enoyl-CoA hydratase / 3-hydroxybutyryl-CoA epimerase: TBXG_003109.
(28) Acetoacetyl-CoA <=> Acetyl-CoA. 2 Acetyl-CoA <=> CoA + Acetoacetyl-CoA (R00238, EC 2.3.1.16, 2.3.1.9). Catalysed by acetyl-CoA C-acetyltransferase: TBXG_000246, TBXG_002109, TBXG_002635, TBXG_002893, TBXG_003054, TBXG_003110, TBXG_003538, TBXG_003561, TBXG_003571; acetyl-CoA acyltransferase: TBXG_001173.

Meromycolic acid biosynthesis, initiation and elongation FAS II (KasA and KasB) (module M00886, complete in this genome)
(1) Acetyl-CoA <=> Malonyl-CoA. ATP + Acetyl-CoA + HCO3- <=> ADP + Orthophosphate + Malonyl-CoA (R00742, EC 6.4.1.2). Catalysed by acetyl-CoA carboxylase biotin carboxyl carrier protein: TBXG_003247; acetyl-CoA/propionyl-CoA/long-chain acyl-CoA carboxylase, biotin carboxylase, biotin carboxyl carrier protein: TBXG_003313; acetyl-CoA/propionyl-CoA carboxylase carboxyl transferase subunit: TBXG_001715.
(2) Malonyl-CoA + Acyl-carrier protein <=> Malonyl-[acyl-carrier protein]. Malonyl-CoA + Acyl-carrier protein <=> CoA + Malonyl-[acyl-carrier protein] (R01626, EC 2.3.1.39, 2.3.1.-). Catalysed by [acyl-carrier-protein] S-malonyltransferase: TBXG_000653, TBXG_001719; fatty acid synthase, bacteria type: TBXG_001435.
(3) Long-chain acyl-CoA + Malonyl-[acyl-carrier protein] => Long-chain 3-oxoacyl-[acyl-carrier protein]. Long-chain acyl-CoA + Malonyl-[acyl-carrier protein] <=> Long-chain 3-oxoacyl-[acyl-carrier protein] + CoA + CO2 (R13257, EC 2.3.1.301). Catalysed by mycobacterial beta-ketoacyl-[acyl-carrier protein] synthase III: TBXG_000536.
(4) From the product of step 2: Long-chain acyl-[acyl-carrier protein] + Malonyl-[acyl-carrier protein] => Long-chain 3-oxoacyl-[acyl-carrier protein]. Long-chain acyl-[acyl-carrier protein] + Malonyl-[acyl-carrier protein] <=> Long-chain 3-oxoacyl-[acyl-carrier protein] + CO2 + Acyl-carrier protein (R13258, EC 2.3.1.293). Catalysed by meromycolic acid 3-oxoacyl-[acyl-carrier protein] synthase I: TBXG_001717.
(5) Long-chain 3-oxoacyl-[acyl-carrier protein] => Long-chain (3R)-3-hydroxyacyl-[acyl-carrier protein]. Long-chain (3R)-3-hydroxyacyl-[acyl-carrier protein] + NADP+ <=> Long-chain 3-oxoacyl-[acyl-carrier protein] + NADPH + H+ (R13259, EC 1.1.1.-). Catalysed by meromycolic acid 3-oxoacyl-[acyl-carrier protein] reductase: TBXG_002477.
(6) Long-chain (3R)-3-hydroxyacyl-[acyl-carrier protein] => Long-chain trans-2-enoyl-[acyl-carrier protein]. Long-chain (3R)-3-hydroxyacyl-[acyl-carrier protein] <=> Long-chain trans-2-enoyl-[acyl-carrier protein] + H2O (R13260, EC 4.2.1.-). Catalysed by meromycolic acid (3R)-3-hydroxyacyl-[acyl-carrier protein] dehydratase HadA: TBXG_000639; meromycolic acid (3R)-3-hydroxyacyl-[acyl-carrier protein] dehydratase HadB: TBXG_000640.
(7) Long-chain trans-2-enoyl-[acyl-carrier protein] => Long-chain acyl-[acyl-carrier protein]. Long-chain acyl-[acyl-carrier protein] + NAD+ <=> Long-chain trans-2-enoyl-[acyl-carrier protein] + NADH + H+ (R13261, EC 1.3.1.118). Catalysed by meromycolic acid enoyl-[acyl-carrier protein] reductase: TBXG_002476.
(8) From the product of step 2: Very-long-chain acyl-[acyl-carrier protein] + Malonyl-[acyl-carrier protein] => Very-long-chain 3-oxoacyl-[acyl-carrier protein]. Very-long-chain acyl-[acyl-carrier protein] + Malonyl-[acyl-carrier protein] <=> Very-long-chain 3-oxoacyl-[acyl-carrier protein] + CO2 + Acyl-carrier protein (R13262, EC 2.3.1.293). Catalysed by meromycolic acid 3-oxoacyl-[acyl-carrier protein] synthase I: TBXG_001717.
(9) Very-long-chain 3-oxoacyl-[acyl-carrier protein] => Very-long-chain (3R)-3-hydroxyacyl-[acyl-carrier protein]. Very-long-chain (3R)-3-hydroxyacyl-[acyl-carrier protein] + NADP+ <=> Very-long-chain 3-oxoacyl-[acyl-carrier protein] + NADPH + H+ (R13263, EC 1.1.1.-). Catalysed by meromycolic acid 3-oxoacyl-[acyl-carrier protein] reductase: TBXG_002477.
(10) Very-long-chain (3R)-3-hydroxyacyl-[acyl-carrier protein] => Very-long-chain trans-2-enoyl-[acyl-carrier protein]. Very-long-chain (3R)-3-hydroxyacyl-[acyl-carrier protein] <=> Very-long-chain trans-2-enoyl-[acyl-carrier protein] + H2O (R13264, EC 4.2.1.-). Catalysed by meromycolic acid (3R)-3-hydroxyacyl-[acyl-carrier protein] dehydratase HadA: TBXG_000639; meromycolic acid (3R)-3-hydroxyacyl-[acyl-carrier protein] dehydratase HadB: TBXG_000640.
(11) Very-long-chain trans-2-enoyl-[acyl-carrier protein] => Very-long-chain acyl-[acyl-carrier protein]. Very-long-chain acyl-[acyl-carrier protein] + NAD+ <=> Very-long-chain trans-2-enoyl-[acyl-carrier protein] + NADH + H+ (R13265, EC 1.3.1.118). Catalysed by meromycolic acid enoyl-[acyl-carrier protein] reductase: TBXG_002476.
(12) From the product of step 2: Ultra-long-chain mono-unsaturated acyl-[acyl-carrier protein] + Malonyl-[acyl-carrier protein] <=> Ultra-long-chain mono-unsaturated 3-oxo-fatty acyl-[acyl-carrier protein]. Ultra-long-chain mono-unsaturated acyl-[acyl-carrier protein] + Malonyl-[acyl-carrier protein] <=> Ultra-long-chain mono-unsaturated 3-oxo-fatty acyl-[acyl-carrier protein] + CO2 + Acyl-carrier protein (R13266, EC 2.3.1.293). Catalysed by meromycolic acid 3-oxoacyl-[acyl-carrier protein] synthase I: TBXG_001717.
(13) Ultra-long-chain mono-unsaturated 3-oxo-fatty acyl-[acyl-carrier protein] <=> Ultra-long-chain mono-unsaturated (3R)-3-hydroxyacyl-[acyl-carrier protein]. Ultra-long-chain mono-unsaturated (3R)-3-hydroxyacyl-[acyl-carrier protein] + NADP+ <=> Ultra-long-chain mono-unsaturated 3-oxo-fatty acyl-[acyl-carrier protein] + NADPH + H+ (R13267, EC 1.1.1.-). Catalysed by meromycolic acid 3-oxoacyl-[acyl-carrier protein] reductase: TBXG_002477.
(14) Ultra-long-chain mono-unsaturated (3R)-3-hydroxyacyl-[acyl-carrier protein] <=> Ultra-long-chain mono-unsaturated trans-2-enoyl-[acyl-carrier protein]. Ultra-long-chain mono-unsaturated (3R)-3-hydroxyacyl-[acyl-carrier protein] <=> Ultra-long-chain mono-unsaturated trans-2-enoyl-[acyl-carrier protein] + H2O (R13268, EC 4.2.1.-). Catalysed by meromycolic acid (3R)-3-hydroxyacyl-[acyl-carrier protein] dehydratase HadA: TBXG_000639; meromycolic acid (3R)-3-hydroxyacyl-[acyl-carrier protein] dehydratase HadB: TBXG_000640.
(15) Ultra-long-chain mono-unsaturated trans-2-enoyl-[acyl-carrier protein] <=> Ultra-long-chain mono-unsaturated acyl-[acyl-carrier protein]. Ultra-long-chain mono-unsaturated acyl-[acyl-carrier protein] + NAD+ <=> Ultra-long-chain mono-unsaturated trans-2-enoyl-[acyl-carrier protein] + NADH + H+ (R13269, EC 1.3.1.118). Catalysed by meromycolic acid enoyl-[acyl-carrier protein] reductase: TBXG_002476.
(16) From the product of step 2: Ultra-long-chain di-unsaturated acyl-[acyl-carrier protein] + Malonyl-[acyl-carrier protein] <=> Ultra-long-chain di-unsaturated 3-oxo-fatty acyl-[acyl-carrier protein]. Ultra-long-chain di-unsaturated acyl-[acyl-carrier protein] + Malonyl-[acyl-carrier protein] <=> Ultra-long-chain di-unsaturated 3-oxo-fatty acyl-[acyl-carrier protein] + CO2 + Acyl-carrier protein (R13270, EC 2.3.1.294). Catalysed by meromycolic acid 3-oxoacyl-[acyl-carrier protein] synthase II: TBXG_001716.
(17) Ultra-long-chain di-unsaturated 3-oxo-fatty acyl-[acyl-carrier protein] <=> Ultra-long-chain di-unsaturated (3R)-3-hydroxyacyl-[acyl-carrier protein]. Ultra-long-chain di-unsaturated (3R)-3-hydroxyacyl-[acyl-carrier protein] + NADP+ <=> Ultra-long-chain di-unsaturated 3-oxo-fatty acyl-[acyl-carrier protein] + NADPH + H+ (R13271, EC 1.1.1.-). Catalysed by meromycolic acid 3-oxoacyl-[acyl-carrier protein] reductase: TBXG_002477.
(18) Ultra-long-chain di-unsaturated (3R)-3-hydroxyacyl-[acyl-carrier protein] <=> Ultra-long-chain di-unsaturated trans-2-enoyl-[acyl-carrier protein]. Ultra-long-chain di-unsaturated (3R)-3-hydroxyacyl-[acyl-carrier protein] <=> Ultra-long-chain di-unsaturated trans-2-enoyl-[acyl-carrier protein] + H2O (R13272, EC 4.2.1.-). Catalysed by meromycolic acid (3R)-3-hydroxyacyl-[acyl-carrier protein] dehydratase HadB: TBXG_000640; meromycolic acid (3R)-3-hydroxyacyl-[acyl-carrier protein] dehydratase HadC: TBXG_000641; meromycolic acid (3R)-3-hydroxyacyl-[acyl-carrier protein] dehydratase HadD: TBXG_000508.
(19) Ultra-long-chain di-unsaturated trans-2-enoyl-[acyl-carrier protein] <=> Ultra-long-chain di-unsaturated acyl-[acyl-carrier protein]. Ultra-long-chain di-unsaturated acyl-[acyl-carrier protein] + NAD+ <=> Ultra-long-chain di-unsaturated trans-2-enoyl-[acyl-carrier protein] + NADH + H+ (R13273, EC 1.3.1.118). Catalysed by meromycolic acid enoyl-[acyl-carrier protein] reductase: TBXG_002476.

Citrate cycle (TCA cycle, Krebs cycle) (module M00009, complete in this genome)
(1) Acetyl-CoA + Oxaloacetate <=> Citrate. Citrate + CoA <=> Acetyl-CoA + H2O + Oxaloacetate (R00351, EC 2.3.3.1, 2.3.3.5). Catalysed by citrate synthase: TBXG_002832, TBXG_003071, TBXG_003078.
(2) Citrate <=> Isocitrate. Citrate <=> cis-Aconitate + H2O (R01325, EC 4.2.1.3). Catalysed by aconitate hydratase: TBXG_002485. Then: Isocitrate <=> cis-Aconitate + H2O (R01900, EC 4.2.1.3). Catalysed by aconitate hydratase: TBXG_002485. Alternatively: Citrate <=> Isocitrate (R01324, EC 4.2.1.3). Catalysed by aconitate hydratase: TBXG_002485.
(3) Isocitrate <=> 2-Oxoglutarate. Isocitrate + NADP+ <=> Oxalosuccinate + NADPH + H+ (R01899, EC 1.1.1.42). Catalysed by isocitrate dehydrogenase: TBXG_000066, TBXG_003368. Then: Oxalosuccinate <=> 2-Oxoglutarate + CO2 (R00268, EC 1.1.1.42). Catalysed by isocitrate dehydrogenase: TBXG_000066, TBXG_003368. Alternatively: Isocitrate + NADP+ <=> 2-Oxoglutarate + CO2 + NADPH + H+ (R00267, EC 1.1.1.42). Catalysed by isocitrate dehydrogenase: TBXG_000066, TBXG_003368.
(4) 2-Oxoglutarate + Enzyme N6-(lipoyl)lysine => [Dihydrolipoyllysine-residue succinyltransferase] S-succinyldihydrolipoyllysine. 2-Oxoglutarate + Thiamin diphosphate <=> 3-Carboxy-1-hydroxypropyl-ThPP + CO2 (R00621, EC 1.2.4.2). Catalysed by multifunctional 2-oxoglutarate metabolism enzyme: TBXG_002713. Then: 3-Carboxy-1-hydroxypropyl-ThPP + Enzyme N6-(lipoyl)lysine <=> [Dihydrolipoyllysine-residue succinyltransferase] S-succinyldihydrolipoyllysine + Thiamin diphosphate (R03316, EC 1.2.4.2). Catalysed by multifunctional 2-oxoglutarate metabolism enzyme: TBXG_002713. Alternatively: 2-Oxoglutarate + Enzyme N6-(lipoyl)lysine <=> [Dihydrolipoyllysine-residue succinyltransferase] S-succinyldihydrolipoyllysine + CO2 (R01700, EC 1.2.4.2). Catalysed by multifunctional 2-oxoglutarate metabolism enzyme: TBXG_002713.
(5) [Dihydrolipoyllysine-residue succinyltransferase] S-succinyldihydrolipoyllysine => Succinyl-CoA + Enzyme N6-(dihydrolipoyl)lysine. Succinyl-CoA + Enzyme N6-(dihydrolipoyl)lysine <=> CoA + [Dihydrolipoyllysine-residue succinyltransferase] S-succinyldihydrolipoyllysine (R02570, EC 2.3.1.61). Catalysed by multifunctional 2-oxoglutarate metabolism enzyme: TBXG_002713.
(6) Enzyme N6-(dihydrolipoyl)lysine <=> Enzyme N6-(lipoyl)lysine. Enzyme N6-(dihydrolipoyl)lysine + NAD+ <=> Enzyme N6-(lipoyl)lysine + NADH + H+ (R07618, EC 1.8.1.4). Catalysed by dihydrolipoyl dehydrogenase: TBXG_000462.
Alternative to steps 4-5: 2-Oxoglutarate <=> Succinyl-CoA. 2 Reduced ferredoxin + Succinyl-CoA + CO2 + 2 H+ <=> 2 Oxidized ferredoxin + 2-Oxoglutarate + CoA (R01197, EC 1.2.7.11, 1.2.7.3). Catalysed by 2-oxoglutarate/2-oxoacid ferredoxin oxidoreductase subunit alpha: TBXG_001504; 2-oxoglutarate/2-oxoacid ferredoxin oxidoreductase subunit beta: TBXG_001505.
(7) Succinyl-CoA <=> Succinate. ATP + Succinate + CoA <=> ADP + Orthophosphate + Succinyl-CoA (R00405, EC 6.2.1.5). Catalysed by succinyl-CoA synthetase alpha subunit: TBXG_003017; succinyl-CoA synthetase beta subunit: TBXG_003018.
(8) Succinate <=> Fumarate. Quinone + Succinate <=> Hydroquinone + Fumarate (R02164, EC 1.3.5.1). Catalysed by succinate dehydrogenase flavoprotein subunit: TBXG_000251, TBXG_003347; succinate dehydrogenase iron-sulfur subunit: TBXG_000250, TBXG_003348; succinate dehydrogenase cytochrome b subunit: TBXG_003345; succinate dehydrogenase membrane anchor subunit: TBXG_003346; succinate dehydrogenase flavoprotein subunit: TBXG_002407; succinate dehydrogenase iron-sulfur subunit: TBXG_002406; succinate dehydrogenase subunit C: TBXG_002405; succinate dehydrogenase subunit D: TBXG_002404.
(9) Fumarate <=> (S)-Malate. (S)-Malate <=> Fumarate + H2O (R01082, EC 4.2.1.2). Catalysed by fumarate hydratase, class II: TBXG_002866.
(10) (S)-Malate <=> Oxaloacetate. (S)-Malate + NAD+ <=> Oxaloacetate + NADH + H+ (R00342, EC 1.1.1.37). Catalysed by malate dehydrogenase: TBXG_002721. Alternatively: (S)-Malate + Quinone <=> Oxaloacetate + Hydroquinone (R00361, EC 1.1.5.4). Catalysed by malate dehydrogenase (quinone): TBXG_001110.

De novo purine biosynthesis, PRPP + glutamine => IMP (module M00048, complete in this genome)
(1) 5-Phospho-alpha-D-ribose 1-diphosphate + L-Glutamine <=> 5-Phosphoribosylamine. 5-Phosphoribosylamine + Diphosphate + L-Glutamate <=> L-Glutamine + 5-Phospho-alpha-D-ribose 1-diphosphate + H2O (R01072, EC 2.4.2.14). Catalysed by amidophosphoribosyltransferase: TBXG_000815.
(2) 5-Phosphoribosylamine <=> 5'-Phosphoribosylglycinamide. ATP + 5-Phosphoribosylamine + Glycine <=> ADP + Orthophosphate + 5'-Phosphoribosylglycinamide (R04144, EC 6.3.4.13). Catalysed by phosphoribosylamine---glycine ligase: TBXG_000780.
(3) 5'-Phosphoribosylglycinamide <=> 5'-Phosphoribosyl-N-formylglycinamide. 10-Formyltetrahydrofolate + 5'-Phosphoribosylglycinamide <=> Tetrahydrofolate + 5'-Phosphoribosyl-N-formylglycinamide (R04325, EC 2.1.2.2). Catalysed by phosphoribosylglycinamide formyltransferase 1: TBXG_003013. Alternatively: Formate + ATP + 5'-Phosphoribosylglycinamide <=> ADP + Orthophosphate + 5'-Phosphoribosyl-N-formylglycinamide (R06974, EC 6.3.1.21). Catalysed by phosphoribosylglycinamide formyltransferase 2: TBXG_000387.
